Valine, leucine and isoleucine biosynthesis in Helicobacter pylori oki828
Subsystem of 1382926.3 (emmamglass/PATHGENN), a genome-scale metabolic model of Helicobacter pylori oki828. It holds 5 reactions and 1 gene.
The model file names no subsystems; reactions are grouped by the subsystem or pathway that their identifiers have in BiGG, VMH, KEGG or MetaCyc, so a group may be only a fragment of its pathway.
The model names genes by KEGG entries, such as hpd:KHP_0323. These are probably homologs, not this organism's own genes.

reaction | equation | compartment | EC | gene rule | PMID
rxn35351_c: (R)-2,3-Dihydroxy-3-methylbutanoate:NADP+ oxidoreductase (isomerizing) | (2S)-2-hydroxy-2-methyl-3-oxobutanoate + NADPH + H+ ⇌ (2R)-2,3-dihydroxy-3-methylbutanoate + NADP | cytosol | 1.1.1.86 | hpd:KHP_0323 | -
rxn32500_c: (S)-2-Acetolactate methylmutase | (2S)-2-hydroxy-2-methyl-3-oxobutanoate ⇌ 2-Oxo-3-hydroxyisovalerate | cytosol | 1.1.1.86, 5.4.99.3 | hpd:KHP_0323 | -
rxn31783_c: (R)-2,3-Dihydroxy-3-methylbutanoate:NADP+ oxidoreductase | NADP + 2,3-Dihydroxy-isovalerate ⇌ NADPH + H+ + 2-Oxo-3-hydroxyisovalerate | cytosol | 1.1.1.86 | hpd:KHP_0323 | -
rxn32798_c: (S)-2-Aceto-2-hydroxybutanoate:NADP+ oxidoreductase (isomerizing) | 2-Aceto-2-hydroxybutanoate ⇌ (R)-3-Hydroxy-3-methyl-2-oxopentanoate | cytosol | 1.1.1.86, 5.4.99.3 | hpd:KHP_0323 | -
rxn31982_c: (R)-2,3-Dihydroxy-3-methylpentanoate:NADP+ oxidoreductase | 2,3-Dihydroxy-3-methylvalerate + NADP ⇌ NADPH + H+ + (R)-3-Hydroxy-3-methyl-2-oxopentanoate | cytosol | 1.1.1.86 | hpd:KHP_0323 | -